One subsystem of 39486.0 (lanl/friendlyNets), a genome-scale metabolic model of Dorea formicigenerans: 16 reactions and 15 genes.
The model file names no subsystems; reactions are grouped by the subsystem or pathway that their identifiers have in BiGG, VMH, KEGG or MetaCyc, so a group may be only a fragment of its pathway.

1. NAD+ phosphohydrolase, EC 3.6.1.22, 3.6.1.9
   H2O + NAD -> AMP + 2 H+ + Nicotinamide ribonucleotide  (cytosol)
   Genes: nudC [WP_040015319.1]

2. Nicotinamide ribonucleotide phosphohydrolase, EC 3.1.3.5
   H2O + Nicotinamide ribonucleotide -> N-Ribosylnicotinamide + Phosphate  (cytosol)
   Genes: NQ560_RS15720 [WP_233420454.1] or NQ560_RS01255 [WP_005332064.1]

3. N-Ribosylnicotinamide:orthophosphate ribosyltransferase, EC 2.4.2.1
   Phosphate + N-Ribosylnicotinamide <-> H+ + Nicotinamide + Ribose 1-phosphate  (cytosol)
   Genes: deoD [WP_005331146.1]

4. Nicotinamide amidohydrolase, EC 3.5.1.19, 3.5.1.4
   Nicotinamide + H2O -> Niacin + NH3  (cytosol)
   Genes: NQ560_RS06865 [WP_005333050.1]

5. nicotinic acid mononucleotide pyrophosphorylase, EC 2.4.2.11, 6.3.4.21
   H2O + ATP + PRPP + Niacin -> ADP + Phosphate + PPi + H+ + Nicotinate ribonucleotide  (cytosol)
   Genes: NQ560_RS13360 [WP_005333258.1]

6. Nicotinate D-ribonucleotide phosphohydrolase, EC 3.1.3.5
   Nicotinate ribonucleotide + H2O -> Nicotinate D-ribonucleoside + Phosphate  (cytosol)
   Genes: NQ560_RS15720 [WP_233420454.1] or NQ560_RS01255 [WP_005332064.1]

7. Nicotinate D-ribonucleoside:orthophosphate ribosyltransferase, EC 2.4.2.1
   Phosphate + Nicotinate D-ribonucleoside <-> H+ + Niacin + Ribose 1-phosphate  (cytosol)
   Genes: deoD [WP_005331146.1]

8. Nicotinate D-ribonucleotide:diphosphate phosphoribosyltransferase, EC 2.4.2.11
   PPi + Nicotinate ribonucleotide <-> PRPP + Niacin  (cytosol)
   Genes: NQ560_RS13360 [WP_005333258.1]

9. Nicotinate-nucleotide:pyrophosphate phosphoribosyltransferase (carboxylating), EC 2.4.2.19
   H+ + PRPP + Quinolinate -> CO2 + PPi + Nicotinate ribonucleotide  (cytosol)
   Genes: nadC [WP_005332663.1]

10. Nicotinamide-D-ribonucleotide amidohydrolase, EC 3.5.1.42
   H2O + Nicotinamide ribonucleotide <-> NH3 + Nicotinate ribonucleotide  (cytosol)
   Genes: NQ560_RS13805 [WP_005330860.1] or NQ560_RS13755 [WP_227087322.1]

11. ATP:nicotinamide-nucleotide adenylyltransferase, EC 2.7.7.1, 2.7.7.18
   ATP + Nicotinate ribonucleotide <-> Deamido-NAD + PPi  (cytosol)
   Genes: nadD [WP_040015479.1]

12. deamido-NAD+:ammonia ligase (AMP-forming), EC 6.3.1.5, 6.3.5.1
   ATP + NH3 + Deamido-NAD -> NAD + PPi + AMP + 2 H+  (cytosol)
   Genes: NQ560_RS06445 [WP_005331539.1]

13. ATP:nicotinamide-nucleotide adenylyltransferase, EC 2.7.7.1, 2.7.7.18
   ATP + Nicotinamide ribonucleotide -> NAD + PPi  (cytosol)
   Genes: NQ560_RS04015 [WP_040015237.1] or nadD [WP_040015479.1]

14. ATP:NAD+ 2'-phosphotransferase, EC 2.7.1.23
   ATP + NAD -> NADP + ADP + H+  (cytosol)
   Genes: NQ560_RS08475 [WP_040015209.1]

15. L-aspartate:oxygen oxidoreductase, EC 1.4.3.16
   O2 + L-Aspartate -> H2O2 + H+ + Iminoaspartate  (cytosol)
   Genes: NQ560_RS07855 [WP_005332656.1]

16. glycerone phosphate:iminosuccinate alkyltransferase (cyclizing), EC 2.5.1.72
   Glycerone-phosphate + Iminoaspartate -> Quinolinate + 2 H2O + Phosphate  (cytosol)
   Genes: nadA [WP_040015442.1]

Genes: nadA, NQ560_RS15720, NQ560_RS01255, NQ560_RS13805, NQ560_RS13755, nadC, NQ560_RS06865, nadD, deoD, NQ560_RS04015, NQ560_RS13360, nudC, NQ560_RS08475, NQ560_RS07855, NQ560_RS06445

Subsystem: Nicotinate and nicotinamide metabolism